MIT1002_2OrMore_SEED_model (C-CoMP-STC/GEM-mit1002): Riboflavin metabolism
Organism: Alteromonas macleodii
3 reactions and 3 genes.
The model file names no subsystems; reactions are grouped by the subsystem or pathway that their identifiers have in BiGG, VMH, KEGG or MetaCyc, so a group may be only a fragment of its pathway.

1. pyrimidine phosphatase (rxn05039_c0), EC 3.1.3.-, 3.1.3.104
   H2O + 5-Amino-6--5-phosphoribitylaminouracil -> Phosphate + 4--1-D-Ribitylamino-5-aminouracil  (cytosol_0)
   Genes: MIT1002_00156

2. 5 amino 6 D ribitylaminouracil butanedionetransferase (rxn03080_c0), EC 2.5.1.78
   4--1-D-Ribitylamino-5-aminouracil + 3-4-dihydroxy-2-butanone4-phosphate -> 2 H2O + Phosphate + H+ + 6-7-Dimethyl-8--1-D-ribityllumazine  (cytosol_0)
   Genes: MIT1002_02697

3. 6 7 Dimethyl 8 1 D ribityllumazine 6 7 dimethyl 8 1 D ribityllumazine 2 3 butanediyltransferase (rxn00048_c0), EC 2.5.1.9
   H+ + 2 6-7-Dimethyl-8--1-D-ribityllumazine -> Riboflavin + 4--1-D-Ribitylamino-5-aminouracil  (cytosol_0)
   Genes: MIT1002_02699

Genes: MIT1002_00156, MIT1002_02697, MIT1002_02699